(-)-dehydrodiconiferyl alcohol degradation in an organism or community that the file does not name
Subsystem of R_bromii_L263 (cumbof/muODE), a genome-scale metabolic model of an organism or community that the file does not name. It holds 5 reactions and 1 gene.

reaction | equation | compartment | EC | gene rule | PMID
rxn01032_c0: Benzaldehyde:NAD+ oxidoreductase | H2O + NAD + Benzaldehyde ⇌ 2 H+ + NADH + Benzoate | cytosol | 1.2.1.29 | NZ_DS480327_1_38 | -
rxn01918_c0: Gentisate aldehyde:NAD+ oxidoreductase | H2O + NAD + Gentisate aldehyde ⇌ 2 H+ + NADH + Gentisate | cytosol | 1.2.1.29 | NZ_DS480327_1_38 | -
rxn01943_c0: 4-Hydroxyphenylacetaldehyde:NAD+ oxidoreductase | H2O + NAD + 4-Hydroxyphenylacetaldehyde ⇌ 2 H+ + NADH + 4-Hydroxyphenylacetate | cytosol | 1.2.1.29 | NZ_DS480327_1_38 | -
rxn02364_c0: 3,4-Dihydroxyphenylacetaldehyde:NAD+ oxidoreductase | H2O + NAD + Protocatechuatealdehyde ⇌ 2 H+ + NADH + Homoprotocatechuate | cytosol | 1.2.1.3 | NZ_DS480327_1_38 | -
rxn03550_c0: p-cumic aldehyde:NAD+ oxidoreductase | H2O + NAD + Cuminaldehyde ⇌ 2 H+ + NADH + p-Cumate | cytosol | 1.2.1.29 | NZ_DS480327_1_38 | -